A KEGG organism pathway
Organism: Achromobacter xylosoxidans NH44784-1996 (Prokaryotes > Bacteria > Betaproteobacteria > Achromobacter)
The steps and any description are KEGG's general ones. This genome's genes are matched to them by orthology.

Reactions:
- UDP-glucose => UDP-glucuronate. UDP-glucose + H2O + 2 NAD+ <=> UDP-glucuronate + 2 NADH + 2 H+ (R00286, EC 1.1.1.22). Catalysed by UDPglucose 6-dehydrogenase: NH44784_019581, NH44784_023661.
- L-Gulonate <=> L-Gulono-1,4-lactone. L-Gulono-1,4-lactone + H2O <=> L-Gulonate (R02933, EC 3.1.1.17). Catalysed by gluconolactonase: NH44784_048191, NH44784_057311, NH44784_058721.
- D-Glucuronolactone <=> D-Glucarate. D-Glucuronolactone + NAD+ + 2 H2O <=> D-Glucarate + NADH + H+ (R02957, EC 1.2.1.3). Catalysed by aldehyde dehydrogenase (NAD+): NH44784_041661.
- 5-Dehydro-4-deoxy-D-glucarate <=> 2,5-Dioxopentanoate. 5-Dehydro-4-deoxy-D-glucarate <=> 2,5-Dioxopentanoate + H2O + CO2 (R02279, EC 4.2.1.41). Catalysed by 5-dehydro-4-deoxyglucarate dehydratase: NH44784_048211.
- 2,5-Dioxopentanoate <=> 2-Oxoglutarate. 2,5-Dioxopentanoate + NADP+ + H2O <=> 2-Oxoglutarate + NADPH + H+ (R00264, EC 1.2.1.26, 1.2.1.3). Catalysed by aldehyde dehydrogenase (NAD+): NH44784_041661; 2,5-dioxopentanoate dehydrogenase: NH44784_048221.
- 5-Dehydro-4-deoxy-D-glucarate <=> 2-Hydroxy-3-oxopropanoate + Pyruvate. 5-Dehydro-4-deoxy-D-glucarate <=> Pyruvate + 2-Hydroxy-3-oxopropanoate (R02754, EC 4.1.2.20). Catalysed by 2-dehydro-3-deoxyglucarate aldolase: NH44784_056591.
- 2-Hydroxy-3-oxopropanoate + Pyruvate <=> 2-Dehydro-3-deoxy-D-glucarate (R03277, EC 4.1.2.20). Catalysed by 2-dehydro-3-deoxyglucarate aldolase: NH44784_056591.
- L-Lyxonate => 2-Dehydro-3-deoxy-L-arabinonate. L-Lyxonate <=> 2-Dehydro-3-deoxy-L-arabinonate + H2O (R12761, EC 4.2.1.176). Catalysed by L-lyxonate dehydratase: NH44784_063341.
- 2-Dehydro-3-deoxy-L-arabinonate <=> 2,5-Dioxopentanoate. 2-Dehydro-3-deoxy-L-arabinonate <=> 2,5-Dioxopentanoate + H2O (R02278, EC 4.2.1.43). Catalysed by 2-keto-3-deoxy-L-arabinonate dehydratase: NH44784_063331.
- D-Galacturonate => D-Galactaro-1,5-lactone. D-Galacturonate + NAD+ <=> D-Galactaro-1,5-lactone + NADH + H+ (R10841, EC 1.1.1.203). Catalysed by uronate dehydrogenase: NH44784_029691.
- D-Galactarate <=> 5-Dehydro-4-deoxy-D-glucarate. D-Galactarate <=> 5-Dehydro-4-deoxy-D-glucarate + H2O (R05608, EC 4.2.1.42). Catalysed by galactarate dehydratase: NH44784_048201.
- 3-Dehydro-L-gulonate => 3-Dehydro-L-gulonate 6-phosphate. 3-Dehydro-L-gulonate + ATP <=> 3-Dehydro-L-gulonate 6-phosphate + ADP (R07127, EC 2.7.1.53). Catalysed by L-xylulokinase: NH44784_052281.

This pathway is Ascorbate and aldarate metabolism - Achromobacter xylosoxidans NH44784-1996.
KEGG pathway axo00053
Class: Metabolism > Carbohydrate metabolism
